Pathway: Citrate cycle (TCA cycle) - Moraxella catarrhalis BBH18
KEGG pathway mct00020
Organism: Moraxella catarrhalis BBH18 (Prokaryotes > Bacteria > other Gammaproteobacteria > Moraxella)
Genes are placed on KEGG's reference pathway by orthology. The organism may not use every step.
Class: Metabolism > Carbohydrate metabolism

[Citrate cycle (TCA cycle, Krebs cycle) (module M00009, complete in this genome)]
Step 1: Acetyl-CoA + Oxaloacetate <=> Citrate. Citrate + CoA <=> Acetyl-CoA + H2O + Oxaloacetate (R00351, EC 2.3.3.1). Catalysed by citrate synthase: gltA (MCR_0064).
Step 2: Citrate <=> Isocitrate. Citrate <=> cis-Aconitate + H2O (R01325, EC 4.2.1.3). Catalysed by aconitate hydratase 2 / 2-methylisocitrate dehydratase: acnB (MCR_0394). Then: Isocitrate <=> cis-Aconitate + H2O (R01900, EC 4.2.1.3). Catalysed by aconitate hydratase 2 / 2-methylisocitrate dehydratase: acnB. Alternatively: Citrate <=> Isocitrate (R01324, EC 4.2.1.3). Catalysed by aconitate hydratase 2 / 2-methylisocitrate dehydratase: acnB.
Step 3: Isocitrate => 2-Oxoglutarate. Isocitrate + NADP+ <=> Oxalosuccinate + NADPH + H+ (R01899, EC 1.1.1.42). Catalysed by isocitrate dehydrogenase: icd (MCR_0327). Then: Oxalosuccinate <=> 2-Oxoglutarate + CO2 (R00268, EC 1.1.1.42). Catalysed by isocitrate dehydrogenase: icd. Alternatively: Isocitrate + NADP+ <=> 2-Oxoglutarate + CO2 + NADPH + H+ (R00267, EC 1.1.1.42). Catalysed by isocitrate dehydrogenase: icd.
Step 4: 2-Oxoglutarate + Enzyme N6-(lipoyl)lysine => [Dihydrolipoyllysine-residue succinyltransferase] S-succinyldihydrolipoyllysine. 2-Oxoglutarate + Thiamin diphosphate <=> 3-Carboxy-1-hydroxypropyl-ThPP + CO2 (R00621, EC 1.2.4.2). Catalysed by 2-oxoglutarate dehydrogenase E1 component: sucA (MCR_0071). Then: 3-Carboxy-1-hydroxypropyl-ThPP + Enzyme N6-(lipoyl)lysine <=> [Dihydrolipoyllysine-residue succinyltransferase] S-succinyldihydrolipoyllysine + Thiamin diphosphate (R03316, EC 1.2.4.2). Catalysed by 2-oxoglutarate dehydrogenase E1 component: sucA. Alternatively: 2-Oxoglutarate + Enzyme N6-(lipoyl)lysine <=> [Dihydrolipoyllysine-residue succinyltransferase] S-succinyldihydrolipoyllysine + CO2 (R01700, EC 1.2.4.2). Catalysed by 2-oxoglutarate dehydrogenase E1 component: sucA.
Step 5: [Dihydrolipoyllysine-residue succinyltransferase] S-succinyldihydrolipoyllysine <=> Succinyl-CoA + Enzyme N6-(dihydrolipoyl)lysine. Succinyl-CoA + Enzyme N6-(dihydrolipoyl)lysine <=> CoA + [Dihydrolipoyllysine-residue succinyltransferase] S-succinyldihydrolipoyllysine (R02570, EC 2.3.1.61). Catalysed by 2-oxoglutarate dehydrogenase E2 component (dihydrolipoamide succinyltransferase): sucB (MCR_0072).
Step 6: Enzyme N6-(dihydrolipoyl)lysine <=> Enzyme N6-(lipoyl)lysine. Enzyme N6-(dihydrolipoyl)lysine + NAD+ <=> Enzyme N6-(lipoyl)lysine + NADH + H+ (R07618, EC 1.8.1.4). Catalysed by dihydrolipoyl dehydrogenase: lpdA (MCR_0073).
Step 7: Succinyl-CoA <=> Succinate. Succinyl-CoA + Acetate <=> Acetyl-CoA + Succinate (R10343, EC 2.8.3.18). Catalysed by succinyl-CoA:acetate CoA-transferase: ach1 (MCR_0670).
Step 8: Succinate <=> Fumarate. Quinone + Succinate <=> Hydroquinone + Fumarate (R02164, EC 1.3.5.1). Catalysed by succinate dehydrogenase flavoprotein subunit: sdhA (MCR_0068); succinate dehydrogenase iron-sulfur subunit: sdhB (MCR_0069); succinate dehydrogenase cytochrome b subunit: sdhC (MCR_0066); succinate dehydrogenase membrane anchor subunit: sdhD (MCR_0067).
Step 9: Fumarate <=> (S)-Malate. (S)-Malate <=> Fumarate + H2O (R01082, EC 4.2.1.2). Catalysed by fumarate hydratase, class I: fumA (MCR_1744); fumarate hydratase, class II: fumC (MCR_1072).
Step 10: (S)-Malate <=> Oxaloacetate. (S)-Malate + NAD+ <=> Oxaloacetate + NADH + H+ (R00342, EC 1.1.1.37). Catalysed by malate dehydrogenase: mdh (MCR_1446).

[Pyruvate oxidation, pyruvate => acetyl-CoA (module M00307, complete in this genome)]
Step 1: Pyruvate + Thiamin diphosphate => 2-(alpha-Hydroxyethyl)thiamine diphosphate. Pyruvate + Thiamin diphosphate <=> 2-(alpha-Hydroxyethyl)thiamine diphosphate + CO2 (R00014, EC 1.2.4.1). Catalysed by pyruvate dehydrogenase E1 component: aceE (MCR_0892).
Step 2: 2-(alpha-Hydroxyethyl)thiamine diphosphate + Enzyme N6-(lipoyl)lysine <=> [Dihydrolipoyllysine-residue acetyltransferase] S-acetyldihydrolipoyllysine + Thiamin diphosphate (R03270, EC 1.2.4.1). Catalysed by pyruvate dehydrogenase E1 component: aceE.
Step 3: [Dihydrolipoyllysine-residue acetyltransferase] S-acetyldihydrolipoyllysine <=> Acetyl-CoA + Enzyme N6-(dihydrolipoyl)lysine. Acetyl-CoA + Enzyme N6-(dihydrolipoyl)lysine <=> CoA + [Dihydrolipoyllysine-residue acetyltransferase] S-acetyldihydrolipoyllysine (R02569, EC 2.3.1.12). Catalysed by pyruvate dehydrogenase E2 component (dihydrolipoyllysine-residue acetyltransferase): aceF (MCR_0893).
  Alternative to steps 1-3: Pyruvate => Acetyl-CoA. Pyruvate + CoA + NAD+ <=> Acetyl-CoA + CO2 + NADH + H+ (R00209, EC 1.2.1.104). Catalysed by pyruvate dehydrogenase E1 component: aceE; dihydrolipoyl dehydrogenase: lpdA; pyruvate dehydrogenase E2 component (dihydrolipoyllysine-residue acetyltransferase): aceF.
Step 4: Enzyme N6-(dihydrolipoyl)lysine <=> Enzyme N6-(lipoyl)lysine. Reaction R07618 (lpdA), as in step 6 of module M00009.

[Further reactions]
  Oxaloacetate => Phosphoenolpyruvate. GTP + Oxaloacetate <=> GDP + Phosphoenolpyruvate + CO2 (R00431, EC 4.1.1.32). Catalysed by phosphoenolpyruvate carboxykinase (GTP): pckA (MCR_1001).
  Oxaloacetate => Phosphoenolpyruvate. ITP + Oxaloacetate <=> IDP + Phosphoenolpyruvate + CO2 (R00726, EC 4.1.1.32). Catalysed by phosphoenolpyruvate carboxykinase (GTP): pckA.

[Modules complete in this genome]
  Citrate cycle, first carbon oxidation, oxaloacetate => 2-oxoglutarate (M00010)
  Citrate cycle, second carbon oxidation, 2-oxoglutarate => oxaloacetate (M00011)
  Gluconeogenesis, oxaloacetate => fructose-6P (M00003)
  Citrate cycle (TCA cycle, Krebs cycle) (M00009)
  Pyruvate oxidation, pyruvate => acetyl-CoA (M00307)
